iECO103_1326 (pascalaldo/bigg_models_data): Glycine and Serine Metabolism
Organism: an organism or community that the file does not name
14 reactions and 14 genes.
The model file names no subsystems; reactions are grouped by the subsystem or pathway that their identifiers have in BiGG, VMH, KEGG or MetaCyc, so a group may be only a fragment of its pathway.

- NADP+ + D-Serine <=> 2-Aminomalonate semialdehyde + H+ + NADPH in the cytosol. D-serine dehydrogenase, encoded by ECO103_1677.
- NADP+ + L-Serine <=> 2-Aminomalonate semialdehyde + H+ + NADPH in the cytosol. L-serine dehydrogenase (EC 1.1.1.276), encoded by ECO103_1677.
- ATP + (R)-Glycerate => D-Glycerate 2-phosphate + ADP + H+ in the cytosol. glycerate kinase (EC 2.7.1.165, 2.7.1.31), encoded by ECO103_3869.
- N-Methyltryptophan + H2O + O2 => Formaldehyde + Hydrogen peroxide + L-Tryptophan in the cytosol. N-methyltryptophan oxidase (EC 1.5.3.2), encoded by ECO103_1104.
- 3-Phospho-D-glycerate + NAD+ => 3-Phosphohydroxypyruvate + H+ + NADH in the cytosol. phosphoglycerate dehydrogenase (EC 1.1.1.95), encoded by ECO103_3488.
- 3-Phosphohydroxypyruvate + L-Glutamate => 2-Oxoglutarate + O-Phospho-L-serine in the cytosol. phosphoserine transaminase (EC 2.6.1.52), encoded by ECO103_0950.
- H2O + O-Phospho-L-serine => Phosphate + L-Serine in the cytosol. phosphoserine phosphatase (L-serine) (EC 3.1.3.3), encoded by ECO103_5249.
- L-Serine + 5,6,7,8-Tetrahydrofolate <=> Glycine + H2O + 5,10-Methylenetetrahydrofolate in the cytosol. glycine hydroxymethyltransferase, reversible (EC 2.1.2.1), encoded by ECO103_3072.
- Acetyl-CoA + Glycine <=> L-2-Amino-3-oxobutanoate + CoA in the cytosol. glycine C-acetyltransferase (EC 2.3.1.29, 2.3.1.37), encoded by ECO103_4562.
- L-Serine => Ammonium + Pyruvate in the cytosol. L-serine deaminase (EC 4.3.1.15, 4.3.1.17, 4.3.1.19), encoded by ECO103_3859 or ECO103_2003 or ECO103_2003 or ECO103_4450.
- H2O + O-Phospho-L-serine => Phosphate + L-Serine in the periplasm. phospho-L-serine phosphatase (periplasmic) (EC 3.1.3.3), encoded by ECO103_4805.
- H2O + O2 + Sarcosine => Formaldehyde + Glycine + Hydrogen peroxide in the cytosol. sarcosine oxidase (EC 1.5.3.1), encoded by ECO103_1104.
- D-Serine => Ammonium + Pyruvate in the cytosol. D-serine deaminase (EC 4.3.1.18), encoded by ECO103_2891.
- NAD+ + L-Threonine => L-2-Amino-3-oxobutanoate + H+ + NADH in the cytosol. L-threonine dehydrogenase (EC 1.1.1.103), encoded by ECO103_4563.